Organism: Mus musculus
Category: Metabolic

Summary
A triglyceride (TG, triacylglycerol, TAG, or triacylglyceride) is an ester derived from glycerol and three fatty acids. Triglycerides are the main constituents of body fat in humans and other animals, as well as vegetable fat. They are also present in the blood to enable the bidirectional transference of adipose fat and blood glucose from the liver, and are a major component of human skin oils (Wikipedia). De novo biosynthesis of triglycerides is also known as the phosphatidic acid pathway, and it is mainly associated with the liver and adipose tissue. All membrane-localized enzymes are coloured dark green in the image. First, dihydroxyacetone phosphate (or glycerone phosphate) from glycolysis is used by the cytosolic enzyme glycerol-3-phosphate dehydrogenase [NAD(+)] to synthesize sn-glycerol 3-phosphate. Second, the mitochondrial outer membrane enzyme glycerol-3-phosphate acyltransferase esterifies an acyl-group to the sn-1 position of sn-glycerol 3-phosphate to form 1-acyl-sn-glycerol 3-phosphate (lysophosphatidic acid or LPA). The next three steps are localized to the endoplasmic reticulum membrane. The enzyme 1-acyl-sn-glycerol-3-phosphate acyltransferase converts LPA into phosphatidic acid (1,2-diacyl-sn-glycerol 3-phosphate) by esterifying an acyl-group to the sn-2 position of the glycerol backbone. Next, magnesium-dependent phosphatidate phosphatase catalyzes the conversion of phosphatidic acid into diacylglycerol. Last, the enzyme diacylglycerol O-acyltransferase synthesizes triacylglycerol from diacylglycerol and a fatty acyl-CoA.

Steps
1. NADH + Dihydroxyacetone phosphate + Hydrogen Ion => NAD + Glycerol 3-phosphate; enzyme: Glycerol-3-phosphate dehydrogenase [NAD(+)], cytoplasmic (Gpd1)
2. Linoleoyl-CoA + Glycerol 3-phosphate => Coenzyme A + LPA(18:2(9Z,12Z)/0:0); enzyme: Glycerol-3-phosphate acyltransferase 1, mitochondrial (Gpam)
3. Transport: LPA(18:2(9Z,12Z)/0:0) [Mitochondrial Outer Membrane] => LPA(18:2(9Z,12Z)/0:0) [Endoplasmic Reticulum Membrane]
4. LPA(18:2(9Z,12Z)/0:0) + Eicosadienoyl-CoA => Coenzyme A + PA(18:2(9Z,12Z)/20:2(11Z,14Z)); enzyme: 1-acyl-sn-glycerol-3-phosphate acyltransferase beta (Agpat2)
5. Water + PA(18:2(9Z,12Z)/20:2(11Z,14Z)) => Phosphate + DG(18:2(9Z,12Z)/20:2(11Z,14Z)/0:0); enzyme: Phosphatidate phosphatase LPIN1 (Lpin1)
6. Eicosatetraenoyl-CoA + DG(18:2(9Z,12Z)/20:2(11Z,14Z)/0:0) => Coenzyme A + TG(18:2(9Z,12Z)/20:2(11Z,14Z)/20:4(8Z,11Z,14Z,17Z)); enzyme: Diacylglycerol O-acyltransferase 1 (Dgat1)

Linked pathways
Glycolysis via Dihydroxyacetone phosphate

Proteins
Diacylglycerol O-acyltransferase 1 (Dgat1, Q9Z2A7); Glycerol-3-phosphate acyltransferase 1, mitochondrial (Gpam, Q61586); Phosphatidate phosphatase LPIN1 (Lpin1, Q91ZP3); 1-acyl-sn-glycerol-3-phosphate acyltransferase beta (Agpat2, Q8K3K7); Glycerol-3-phosphate dehydrogenase [NAD(+)], cytoplasmic (Gpd1, P13707)

Metabolites
Coenzyme A; DG(18:2(9Z,12Z)/20:2(11Z,14Z)/0:0); Dihydroxyacetone phosphate; Eicosadienoyl-CoA; Eicosatetraenoyl-CoA; Glycerol 3-phosphate; Hydrogen Ion; LPA(18:2(9Z,12Z)/0:0); Linoleoyl-CoA; NAD; NADH; PA(18:2(9Z,12Z)/20:2(11Z,14Z)); Phosphate; TG(18:2(9Z,12Z)/20:2(11Z,14Z)/20:4(8Z,11Z,14Z,17Z)); Water

Pathway: De Novo Triacylglycerol Biosynthesis TG(18:2(9Z,12Z)/20:2(11Z,14Z)/20:4(8Z,11Z,14Z,17Z)) (SMP0066741, PW067751)